A KEGG organism pathway
Organism: Wolbachia endosymbiont of Listronotus oregonensis (Prokaryotes > Bacteria > Alphaproteobacteria > Wolbachia)
Projected from a reference pathway through KEGG orthologs, so not all of it need apply to this organism.

## Reaction sequence 1 (genes listed for only part of it)
Step 1: L-Glutamate <=> L-Glutamyl-tRNA(Glu). tRNA(Glu) + L-Glutamate + ATP <=> L-Glutamyl-tRNA(Glu) + Diphosphate + AMP (R05578, EC 6.1.1.17). Catalysed by glutamyl-tRNA synthetase: gltX (NMD99_03565).
Step 2: L-Glutamyl-tRNA(Glu) <=> (S)-4-Amino-5-oxopentanoate. Reaction R04109. No gene is listed for this step.
Step 3: (S)-4-Amino-5-oxopentanoate <=> 5-Aminolevulinate. Reaction R02272. No gene is listed for this step.
Step 4: 5-Aminolevulinate <=> Porphobilinogen. 2 5-Aminolevulinate <=> Porphobilinogen + 2 H2O (R00036, EC 4.2.1.24). Catalysed by porphobilinogen synthase: hemB (NMD99_03805).
Step 5: Porphobilinogen <=> Hydroxymethylbilane. 4 Porphobilinogen + H2O <=> Hydroxymethylbilane + 4 Ammonia (R00084, EC 2.5.1.61). Catalysed by hydroxymethylbilane synthase: hemC (NMD99_00630).
Step 6: Hydroxymethylbilane <=> Uroporphyrinogen III. Hydroxymethylbilane <=> Uroporphyrinogen III + H2O (R03165, EC 4.2.1.75). Catalysed by uroporphyrinogen-III synthase: NMD99_03070.
Step 7: Uroporphyrinogen III <=> Coproporphyrinogen III. Uroporphyrinogen III <=> Coproporphyrinogen III + 4 CO2 (R03197, EC 4.1.1.37). Catalysed by uroporphyrinogen decarboxylase: hemE (NMD99_04365).
Step 8: Coproporphyrinogen III <=> Protoporphyrinogen IX. Coproporphyrinogen III + Oxygen <=> Protoporphyrinogen IX + 2 CO2 + 2 H2O (R03220, EC 1.3.3.3). Catalysed by coproporphyrinogen III oxidase: hemF (NMD99_02965).
Step 9: Protoporphyrinogen IX => Protoporphyrin. Protoporphyrinogen IX + 3 Acceptor <=> Protoporphyrin + 3 Reduced acceptor (R12605, EC 1.3.99.-). Catalysed by protoporphyrinogen IX oxidase: hemJ (NMD99_06965).
Step 10: Protoporphyrin <=> Heme. Protoporphyrin + Fe2+ <=> Heme + 2 H+ (R00310, EC 4.98.1.1). Catalysed by protoporphyrin/coproporphyrin ferrochelatase: hemH (NMD99_04915).

## Reaction sequence 2 (genes listed for only part of it)
Step 1: D-Glyceraldehyde 3-phosphate + Pyruvate <=> 1-Deoxy-D-xylulose 5-phosphate. Reaction R05636. No gene is listed for this step.
Step 2: 1-Deoxy-D-xylulose 5-phosphate <=> 2-C-Methyl-D-erythritol 4-phosphate. 2-C-Methyl-D-erythritol 4-phosphate + NADP+ <=> 1-Deoxy-D-xylulose 5-phosphate + NADPH + H+ (R05688, EC 1.1.1.267). Catalysed by 1-deoxy-D-xylulose-5-phosphate reductoisomerase: dxr (NMD99_06160).
Step 3: 2-C-Methyl-D-erythritol 4-phosphate <=> 4-(Cytidine 5'-diphospho)-2-C-methyl-D-erythritol. 2-C-Methyl-D-erythritol 4-phosphate + CTP <=> 4-(Cytidine 5'-diphospho)-2-C-methyl-D-erythritol + Diphosphate (R05633, EC 2.7.7.60). Catalysed by 2-C-methyl-D-erythritol 4-phosphate cytidylyltransferase / 2-C-methyl-D-erythritol 2,4-cyclodiphosphate synthase: ispF (NMD99_03150).
Step 4: 4-(Cytidine 5'-diphospho)-2-C-methyl-D-erythritol <=> 2-Phospho-4-(cytidine 5'-diphospho)-2-C-methyl-D-erythritol. 4-(Cytidine 5'-diphospho)-2-C-methyl-D-erythritol + ATP <=> 2-Phospho-4-(cytidine 5'-diphospho)-2-C-methyl-D-erythritol + ADP (R05634, EC 2.7.1.148). Catalysed by 4-diphosphocytidyl-2-C-methyl-D-erythritol kinase: NMD99_00840.
Step 5: 2-Phospho-4-(cytidine 5'-diphospho)-2-C-methyl-D-erythritol <=> 2-C-Methyl-D-erythritol 2,4-cyclodiphosphate. 2-Phospho-4-(cytidine 5'-diphospho)-2-C-methyl-D-erythritol <=> 2-C-Methyl-D-erythritol 2,4-cyclodiphosphate + CMP (R05637, EC 4.6.1.12). Catalysed by 2-C-methyl-D-erythritol 4-phosphate cytidylyltransferase / 2-C-methyl-D-erythritol 2,4-cyclodiphosphate synthase: ispF.
Step 6: 2-C-Methyl-D-erythritol 2,4-cyclodiphosphate <=> 1-Hydroxy-2-methyl-2-butenyl 4-diphosphate. 2-C-Methyl-D-erythritol 2,4-cyclodiphosphate + 2 Reduced ferredoxin <=> 1-Hydroxy-2-methyl-2-butenyl 4-diphosphate + H2O + 2 Oxidized ferredoxin (R08689, EC 1.17.7.1). Catalysed by (E)-4-hydroxy-3-methylbut-2-enyl-diphosphate synthase: ispG (NMD99_07345). Alternatively: 1-Hydroxy-2-methyl-2-butenyl 4-diphosphate + H2O + Oxidized flavodoxin <=> 2-C-Methyl-D-erythritol 2,4-cyclodiphosphate + Reduced flavodoxin (R10859, EC 1.17.7.3). Catalysed by (E)-4-hydroxy-3-methylbut-2-enyl-diphosphate synthase: ispG.
Step 7: 1-Hydroxy-2-methyl-2-butenyl 4-diphosphate <=> Isopentenyl diphosphate. 1-Hydroxy-2-methyl-2-butenyl 4-diphosphate + 2 Reduced ferredoxin + 2 H+ <=> Isopentenyl diphosphate + 2 Oxidized ferredoxin + H2O (R05884, EC 1.17.7.4). Catalysed by 4-hydroxy-3-methylbut-2-en-1-yl diphosphate reductase: ispH (NMD99_06085).
Step 8: Isopentenyl diphosphate <=> Dimethylallyl diphosphate. Reaction R01123. No gene is listed for this step.

## Reaction sequence 3 (genes listed for only part of it)
Step 1: GTP <=> 2,5-Diamino-6-(5-phospho-D-ribosylamino)pyrimidin-4(3H)-one. GTP + 4 H2O <=> Formate + 2,5-Diamino-6-(5-phospho-D-ribosylamino)pyrimidin-4(3H)-one + 2 Orthophosphate (R00425, EC 3.5.4.25). Catalysed by GTP cyclohydrolase II: NMD99_03190.
Step 2: 2,5-Diamino-6-(5-phospho-D-ribosylamino)pyrimidin-4(3H)-one <=> 5-Amino-6-(5'-phosphoribosylamino)uracil. Reaction R03459. No gene is listed for this step.
Step 3: 5-Amino-6-(5'-phosphoribosylamino)uracil <=> 5-Amino-6-(5'-phospho-D-ribitylamino)uracil. Reaction R03458. No gene is listed for this step.
Step 4: 5-Amino-6-(5'-phospho-D-ribitylamino)uracil <=> 5-Amino-6-(1-D-ribitylamino)uracil. Reaction R07280. No gene is listed for this step.
Step 5: New starting compound: D-Ribulose 5-phosphate <=> L-3,4-Dihydroxybutan-2-one 4-phosphate. D-Ribulose 5-phosphate <=> L-3,4-Dihydroxybutan-2-one 4-phosphate + Formate (R07281, EC 4.1.99.12). Catalysed by 3,4-dihydroxy 2-butanone 4-phosphate synthase: ribB (NMD99_02505).
Step 6: 5-Amino-6-(1-D-ribitylamino)uracil + L-3,4-Dihydroxybutan-2-one 4-phosphate <=> 6,7-Dimethyl-8-(D-ribityl)lumazine. 5-Amino-6-(1-D-ribitylamino)uracil + L-3,4-Dihydroxybutan-2-one 4-phosphate <=> 6,7-Dimethyl-8-(D-ribityl)lumazine + 2 H2O + Orthophosphate (R04457, EC 2.5.1.78). Catalysed by 6,7-dimethyl-8-ribityllumazine synthase: NMD99_02065.
Step 7: 6,7-Dimethyl-8-(D-ribityl)lumazine <=> Riboflavin. 2 6,7-Dimethyl-8-(D-ribityl)lumazine <=> Riboflavin + 5-Amino-6-(1-D-ribitylamino)uracil (R00066, EC 2.5.1.9). Catalysed by riboflavin synthase: NMD99_03765.
Step 8: Riboflavin <=> FMN. ATP + Riboflavin <=> ADP + FMN (R00549, EC 2.7.1.26). Catalysed by riboflavin kinase / FMN adenylyltransferase: ribF (NMD99_06395).
Step 9: FMN <=> FAD. ATP + FMN <=> Diphosphate + FAD (R00161, EC 2.7.7.2). Catalysed by riboflavin kinase / FMN adenylyltransferase: ribF.

## Reaction sequence 4 (genes listed for only part of it)
Step 1: Chorismate <=> 4-Hydroxybenzoate. Reaction R01302. No gene is listed for this step.
Step 2: 4-Hydroxybenzoate + all-trans-Polyprenyl diphosphate <=> 4-Hydroxy-3-polyprenylbenzoate. Reaction R05000. No gene is listed for this step.
Step 3: 4-Hydroxy-3-polyprenylbenzoate <=> 2-Polyprenylphenol. 2-Polyprenylphenol + CO2 <=> 4-Hydroxy-3-polyprenylbenzoate (R04985, EC 4.1.1.98). Catalysed by 4-hydroxy-3-polyprenylbenzoate decarboxylase: NMD99_06800; flavin prenyltransferase: NMD99_03860.
Step 4: 2-Polyprenylphenol <=> 2-Polyprenyl-6-hydroxyphenol. Reaction R08768. No gene is listed for this step.
Step 5: 2-Polyprenyl-6-hydroxyphenol <=> 2-Polyprenyl-6-methoxyphenol. 2-Polyprenyl-6-hydroxyphenol + S-Adenosyl-L-methionine <=> 2-Polyprenyl-6-methoxyphenol + S-Adenosyl-L-homocysteine (R08769, EC 2.1.1.222). Catalysed by 2-polyprenyl-6-hydroxyphenyl methylase / 3-demethylubiquinone-9 3-methyltransferase: ubiG (NMD99_03440).
Step 6: 2-Polyprenyl-6-methoxyphenol <=> 2-Methoxy-6-all-trans-polyprenyl-1,4-benzoquinol. 2-Polyprenyl-6-methoxyphenol + Oxygen <=> 2-Methoxy-6-all-trans-polyprenyl-1,4-benzoquinol + H2O (R12658, EC 1.14.13.-). Catalysed by 2-octaprenyl-6-methoxyphenol hydroxylase: ubiH (NMD99_01705).
Step 7: 2-Methoxy-6-all-trans-polyprenyl-1,4-benzoquinol <=> 5-Methoxy-2-methyl-3-(all-trans-polyprenyl)benzene-1,4-diol. S-Adenosyl-L-methionine + 2-Methoxy-6-all-trans-polyprenyl-1,4-benzoquinol <=> S-Adenosyl-L-homocysteine + 5-Methoxy-2-methyl-3-(all-trans-polyprenyl)benzene-1,4-diol (R09737, EC 2.1.1.201). Catalysed by demethylmenaquinone methyltransferase / 2-methoxy-6-polyprenyl-1,4-benzoquinol methylase: ubiE (NMD99_01010).
Step 8: 5-Methoxy-2-methyl-3-(all-trans-polyprenyl)benzene-1,4-diol <=> 3-Demethylubiquinol. 5-Methoxy-2-methyl-3-(all-trans-polyprenyl)benzene-1,4-diol + Reduced acceptor + Oxygen <=> 3-Demethylubiquinol + Acceptor + H2O (R12067, EC 1.14.99.60). Catalysed by 3-demethoxyubiquinol 3-hydroxylase: NMD99_06540.
Step 9: 3-Demethylubiquinol <=> Ubiquinol. S-Adenosyl-L-methionine + 3-Demethylubiquinol <=> S-Adenosyl-L-homocysteine + Ubiquinol (R12657, EC 2.1.1.64). Catalysed by 2-polyprenyl-6-hydroxyphenyl methylase / 3-demethylubiquinone-9 3-methyltransferase: ubiG.

## Reaction sequence 5 (genes listed for only part of it)
Step 1: L-Aspartate <=> 4-Phospho-L-aspartate. ATP + L-Aspartate <=> ADP + 4-Phospho-L-aspartate (R00480, EC 2.7.2.4). Catalysed by aspartate kinase: NMD99_00500.
Step 2: 4-Phospho-L-aspartate <=> L-Aspartate 4-semialdehyde. L-Aspartate 4-semialdehyde + Orthophosphate + NADP+ <=> 4-Phospho-L-aspartate + NADPH + H+ (R02291, EC 1.2.1.11). Catalysed by aspartate-semialdehyde dehydrogenase: NMD99_03275.
Step 3: L-Aspartate 4-semialdehyde <=> (2S,4S)-4-Hydroxy-2,3,4,5-tetrahydrodipicolinate. L-Aspartate 4-semialdehyde + Pyruvate <=> (2S,4S)-4-Hydroxy-2,3,4,5-tetrahydrodipicolinate + H2O (R10147, EC 4.3.3.7). Catalysed by 4-hydroxy-tetrahydrodipicolinate synthase: dapA (NMD99_03595).
Step 4: (2S,4S)-4-Hydroxy-2,3,4,5-tetrahydrodipicolinate <=> 2,3,4,5-Tetrahydrodipicolinate. Reaction R04198 or R04199. No gene is listed for this step.
Step 5: 2,3,4,5-Tetrahydrodipicolinate <=> LL-2,6-Diaminoheptanedioate. Reaction R07613. No gene is listed for this step.
Step 6: LL-2,6-Diaminoheptanedioate <=> meso-2,6-Diaminoheptanedioate (R02735, EC 5.1.1.7). Catalysed by diaminopimelate epimerase: dapF (NMD99_04605).
Step 7: meso-2,6-Diaminoheptanedioate <=> L-Lysine. Reaction R00451. No gene is listed for this step.

## Reaction sequence 6 (genes listed for only part of it)
Step 1: Acetyl-CoA + Oxaloacetate <=> Citrate. Citrate + CoA <=> Acetyl-CoA + H2O + Oxaloacetate (R00351, EC 2.3.3.1). Catalysed by citrate synthase: NMD99_03105.
Step 2: Citrate <=> cis-Aconitate. Citrate <=> cis-Aconitate + H2O (R01325, EC 4.2.1.3). Catalysed by aconitate hydratase A / 2-methylisocitrate dehydratase: acnA (NMD99_02270).
Step 3: cis-Aconitate <=> Isocitrate. Isocitrate <=> cis-Aconitate + H2O (R01900, EC 4.2.1.3). Catalysed by aconitate hydratase A / 2-methylisocitrate dehydratase: acnA.
Step 4: Isocitrate <=> Glyoxylate. Reaction R00479. No gene is listed for this step.
Step 5: Acetyl-CoA + Glyoxylate => (S)-Malate. Reaction R00472 or R00473 then R10612. No gene is listed for this step.
Step 6: (S)-Malate <=> Oxaloacetate. (S)-Malate + NAD+ <=> Oxaloacetate + NADH + H+ (R00342, EC 1.1.1.37). Catalysed by malate dehydrogenase: mdh (NMD99_06325).

## Reaction sequence 7 (genes listed for only part of it)
Step 1: Dimethylallyl diphosphate + Isopentenyl diphosphate <=> Geranyl diphosphate. Dimethylallyl diphosphate + Isopentenyl diphosphate <=> Diphosphate + Geranyl diphosphate (R01658, EC 2.5.1.1). Catalysed by farnesyl diphosphate synthase: NMD99_04885.
Step 2: Geranyl diphosphate + Isopentenyl diphosphate <=> trans,trans-Farnesyl diphosphate. Geranyl diphosphate + Isopentenyl diphosphate <=> Diphosphate + trans,trans-Farnesyl diphosphate (R02003, EC 2.5.1.10). Catalysed by farnesyl diphosphate synthase: NMD99_04885.
Step 3: trans,trans-Farnesyl diphosphate + Isopentenyl diphosphate <=> Geranylgeranyl diphosphate. Reaction R02061. No gene is listed for this step.

## Further reactions
* trans-Anhydromevalonate 5-phosphate <=> Isopentenyl phosphate. trans-Anhydromevalonate 5-phosphate <=> Isopentenyl phosphate + CO2 (R12895, EC 4.1.1.126). Catalysed by flavin prenyltransferase: NMD99_03860.
* 2-Phosphoglycolate <=> Glycolate. 2-Phosphoglycolate + H2O <=> Glycolate + Orthophosphate (R01334, EC 3.1.3.18). Catalysed by phosphoglycolate phosphatase: NMD99_05930.
* Glycine <=> L-Serine. 5,10-Methylenetetrahydrofolate + Glycine + H2O <=> Tetrahydrofolate + L-Serine (R00945, EC 2.1.2.1). Catalysed by glycine hydroxymethyltransferase: NMD99_04030.
* Glycine <=> Ammonia. Glycine + Tetrahydrofolate + NAD+ <=> 5,10-Methylenetetrahydrofolate + Ammonia + CO2 + NADH + H+ (R01221, EC 1.4.1.27). Catalysed by dihydrolipoyl dehydrogenase: lpdA (NMD99_00345), lpdA (NMD99_03030).
* Demethylmenaquinol <=> Menaquinol. Demethylmenaquinol + S-Adenosyl-L-methionine <=> Menaquinol + S-Adenosyl-L-homocysteine (R09736, EC 2.1.1.163). Catalysed by demethylmenaquinone methyltransferase / 2-methoxy-6-polyprenyl-1,4-benzoquinol methylase: ubiE.
* D-Mannose 6-phosphate <=> D-Mannose 1-phosphate (R01818, EC 5.4.2.8). Catalysed by phosphomannomutase: NMD99_06880.
* Anthraniloyl-CoA <=> 2-Methylquinolin-4-ol. Anthraniloyl-CoA + 2 Malonyl-CoA <=> 2-Methylquinolin-4-ol + 3 CO2 + 3 CoA (R12049, EC 2.3.1.-). Catalysed by acyl carrier protein: acpP (NMD99_04880).
* L-Methionine <=> S-Adenosyl-L-methionine. Orthophosphate + Diphosphate + S-Adenosyl-L-methionine <=> ATP + L-Methionine + H2O (R00177, EC 2.5.1.6). Catalysed by S-adenosylmethionine synthetase: metK (NMD99_03715).
* Ammonia <=> L-Glutamine. ATP + L-Glutamate + Ammonia <=> ADP + Orthophosphate + L-Glutamine (R00253, EC 6.3.1.2). Catalysed by glutamine synthetase: NMD99_03210.
* L-Glutamine <=> Carbamoyl phosphate. 2 ATP + L-Glutamine + HCO3- + H2O <=> 2 ADP + Orthophosphate + L-Glutamate + Carbamoyl phosphate (R00575, EC 6.3.5.5). Catalysed by carbamoyl-phosphate synthase small subunit: carA (NMD99_02335).
* Phenylpyruvate <=> L-Phenylalanine. L-Phenylalanine + 2-Oxoglutarate <=> Phenylpyruvate + L-Glutamate (R00694, EC 2.6.1.1). Catalysed by aspartate aminotransferase: NMD99_04360.
* trans,trans-Farnesyl diphosphate <=> all-trans-Octaprenyl diphosphate. trans,trans-Farnesyl diphosphate + 5 Isopentenyl diphosphate <=> all-trans-Octaprenyl diphosphate + 5 Diphosphate (R09248, EC 2.5.1.90). Catalysed by octaprenyl-diphosphate synthase: NMD99_00095, NMD99_07890.
* Malonyl-CoA <=> Dodecanoyl-[acyl-carrier protein]. Malonyl-CoA + Acetyl-CoA <=> Dodecanoyl-[acyl-carrier protein] (R11671). Catalysed by 3-oxoacyl-[acyl-carrier protein] reductase: fabG (NMD99_02520).
* L-Aspartate <=> Oxaloacetate. L-Aspartate + 2-Oxoglutarate <=> Oxaloacetate + L-Glutamate (R00355, EC 2.6.1.1). Catalysed by aspartate aminotransferase: NMD99_04360.
* Glycerone phosphate <=> sn-Glycerol 1-phosphate. sn-Glycerol 1-phosphate + NAD+ <=> Glycerone phosphate + NADH + H+ (R05679, EC 1.1.1.261). Catalysed by glycerol-1-phosphate dehydrogenase [NAD(P)+]: NMD99_02230.
* Glycerone phosphate <=> sn-Glycerol 1-phosphate. sn-Glycerol 1-phosphate + NADP+ <=> Glycerone phosphate + NADPH + H+ (R05680, EC 1.1.1.261). Catalysed by glycerol-1-phosphate dehydrogenase [NAD(P)+]: NMD99_02230.
* Pyruvate <=> Acetyl-CoA. Pyruvate + CoA + NAD+ <=> Acetyl-CoA + CO2 + NADH + H+ (R00209, EC 1.2.1.104). Catalysed by pyruvate dehydrogenase E1 component subunit alpha: pdhA (NMD99_06960); pyruvate dehydrogenase E1 component subunit beta: NMD99_03335; dihydrolipoyl dehydrogenase: lpdA; pyruvate dehydrogenase E2 component (dihydrolipoyllysine-residue acetyltransferase): NMD99_04455.
* 4-Coumarate <=> 4-Hydroxystyrene. 4-Coumarate <=> 4-Hydroxystyrene + CO2 (R02952, EC 4.1.1.102). Catalysed by flavin prenyltransferase: NMD99_03860.
* L-Tyrosine <=> 3-(4-Hydroxyphenyl)pyruvate. L-Tyrosine + 2-Oxoglutarate <=> 3-(4-Hydroxyphenyl)pyruvate + L-Glutamate (R00734, EC 2.6.1.1). Catalysed by aspartate aminotransferase: NMD99_04360.
* Dimethylallyl diphosphate <=> tRNA containing 6-isopentenyladenosine. Dimethylallyl diphosphate + tRNA adenine <=> Diphosphate + tRNA containing 6-isopentenyladenosine (R01122, EC 2.5.1.75). Catalysed by tRNA dimethylallyltransferase: miaA (NMD99_03980).
* Dimethylallyl diphosphate <=> 1-Hydroxy-2-methyl-2-butenyl 4-diphosphate. Dimethylallyl diphosphate + 2 Oxidized ferredoxin + H2O <=> 1-Hydroxy-2-methyl-2-butenyl 4-diphosphate + 2 Reduced ferredoxin + 2 H+ (R08210, EC 1.17.7.4). Catalysed by 4-hydroxy-3-methylbut-2-en-1-yl diphosphate reductase: ispH.
* 2-Oxoglutarate <=> Succinyl-CoA. 2-Oxoglutarate + CoA + NAD+ <=> Succinyl-CoA + CO2 + NADH + H+ (R08549, EC 1.2.1.105). Catalysed by dihydrolipoyl dehydrogenase: lpdA; 2-oxoglutarate dehydrogenase E2 component (dihydrolipoamide succinyltransferase): odhB (NMD99_00365).
* N-Acetyl-L-glutamate <=> N-Acetyl-L-glutamate 5-phosphate. ATP + N-Acetyl-L-glutamate <=> ADP + N-Acetyl-L-glutamate 5-phosphate (R02649, EC 2.7.2.8). Catalysed by acetylglutamate kinase: argB (NMD99_01065).
* Uroporphyrinogen I <=> Coproporphyrinogen I. Uroporphyrinogen I <=> Coproporphyrinogen I + 4 CO2 (R04972, EC 4.1.1.37). Catalysed by uroporphyrinogen decarboxylase: hemE.
* Heme <=> Heme O. Heme + H2O + trans,trans-Farnesyl diphosphate <=> Heme O + Diphosphate (R07411, EC 2.5.1.141). Catalysed by heme o synthase: NMD99_02540.
* Heme O <=> Heme A. Heme O + H2O + 2 Acceptor <=> Heme A + 2 Reduced acceptor (R07412, EC 1.17.99.9). Catalysed by heme a synthase: NMD99_07020.
* 3-Phospho-D-glycerate <=> 3-Phospho-D-glyceroyl phosphate. ATP + 3-Phospho-D-glycerate <=> ADP + 3-Phospho-D-glyceroyl phosphate (R01512, EC 2.7.2.3). Catalysed by phosphoglycerate kinase: NMD99_06630.
* L-Cystathionine <=> L-Homocysteine. L-Cystathionine + H2O <=> L-Homocysteine + Ammonia + Pyruvate (R01286, EC 4.4.1.13). Catalysed by cysteine-S-conjugate beta-lyase: metC (NMD99_04680).
* 2-Phospho-D-glycerate <=> Phosphoenolpyruvate. 2-Phospho-D-glycerate <=> Phosphoenolpyruvate + H2O (R00658, EC 4.2.1.11). Catalysed by enolase 1/2/3: eno (NMD99_04005).
* 2-Phospho-D-glycerate <=> 3-Phospho-D-glycerate (R01518, EC 5.4.2.12). Catalysed by 2,3-bisphosphoglycerate-independent phosphoglycerate mutase: gpmI (NMD99_07105).
* Ammonia <=> L-Glutamine. L-Glutamine + H2O <=> L-Glutamate + Ammonia (R00256, EC 3.5.1.2, 6.3.5.5). Catalysed by carbamoyl-phosphate synthase small subunit: carA; phosphoribosylformylglycinamidine synthase subunit PurQ / glutaminase: NMD99_04410.
* L-Proline <=> (S)-1-Pyrroline-5-carboxylate. L-Proline + Quinone <=> (S)-1-Pyrroline-5-carboxylate + Hydroquinone (R01253, EC 1.5.5.2). Catalysed by RHH-type transcriptional regulator, proline utilization regulon repressor / proline dehydrogenase / delta 1-pyrroline-5-carboxylate dehydrogenase: putA (NMD99_02265).
* CDP-diacylglycerol <=> Phosphatidylserine. CDP-diacylglycerol + L-Serine <=> CMP + Phosphatidylserine (R01800, EC 2.7.8.8). Catalysed by CDP-diacylglycerol---serine O-phosphatidyltransferase: NMD99_04555.
* Phosphatidylserine <=> Phosphatidylethanolamine. Phosphatidylserine <=> Phosphatidylethanolamine + CO2 (R02055, EC 4.1.1.65). Catalysed by phosphatidylserine decarboxylase: NMD99_04560.
* Phosphatidate <=> CDP-diacylglycerol. CTP + Phosphatidate <=> Diphosphate + CDP-diacylglycerol (R01799, EC 2.7.7.41). Catalysed by phosphatidate cytidylyltransferase: NMD99_01730.
* Phosphatidate <=> 1-Acyl-sn-glycerol 3-phosphate. Phosphatidate + CoA <=> 1-Acyl-sn-glycerol 3-phosphate + Acyl-CoA (R02241, EC 2.3.1.51). Catalysed by 1-acyl-sn-glycerol-3-phosphate acyltransferase: NMD99_03115.
* ADP <=> ATP. ATP + NDP <=> ADP + Nucleoside triphosphate (R00331, EC 2.7.4.6). Catalysed by nucleoside-diphosphate kinase: ndk (NMD99_04925).
* sn-Glycerol 3-phosphate <=> Glycerone phosphate. sn-Glycerol 3-phosphate + NAD+ <=> Glycerone phosphate + NADH + H+ (R00842, EC 1.1.1.94). Catalysed by glycerol-3-phosphate dehydrogenase (NAD(P)+): NMD99_05105.
* sn-Glycerol 3-phosphate <=> Glycerone phosphate. sn-Glycerol 3-phosphate + NADP+ <=> Glycerone phosphate + NADPH + H+ (R00844, EC 1.1.1.94). Catalysed by glycerol-3-phosphate dehydrogenase (NAD(P)+): NMD99_05105.
* sn-Glycerol 3-phosphate <=> 1-Acyl-sn-glycerol 3-phosphate. Acyl phosphate + sn-Glycerol 3-phosphate <=> 1-Acyl-sn-glycerol 3-phosphate + Orthophosphate (R12241, EC 2.3.1.275). Catalysed by acyl phosphate:glycerol-3-phosphate acyltransferase: plsY (NMD99_04540).
* D-Ribulose 5-phosphate <=> D-Xylulose 5-phosphate (R01529, EC 5.1.3.1). Catalysed by ribulose-phosphate 3-epimerase: rpe (NMD99_07420).
* 2-Polyprenyl-6-methoxyphenol <=> 2-Polyprenyl-6-methoxy-1,4-benzoquinone. 2-Polyprenyl-6-methoxyphenol + Oxygen <=> 2-Polyprenyl-6-methoxy-1,4-benzoquinone + H2O (R08773, EC 1.14.13.-). Catalysed by 2-octaprenyl-6-methoxyphenol hydroxylase: ubiH.
* 2-Polyprenyl-6-methoxy-1,4-benzoquinone <=> 2-Polyprenyl-3-methyl-6-methoxy-1,4-benzoquinone. 2-Polyprenyl-6-methoxy-1,4-benzoquinone + S-Adenosyl-L-methionine <=> 2-Polyprenyl-3-methyl-6-methoxy-1,4-benzoquinone + S-Adenosyl-L-homocysteine (R08774). Catalysed by demethylmenaquinone methyltransferase / 2-methoxy-6-polyprenyl-1,4-benzoquinol methylase: ubiE.
* 2-Polyprenyl-3-methyl-6-methoxy-1,4-benzoquinone <=> 2-Polyprenyl-3-methyl-5-hydroxy-6-methoxy-1,4-benzoquinone. 2-Polyprenyl-3-methyl-6-methoxy-1,4-benzoquinone + Reduced acceptor + Oxygen <=> 2-Polyprenyl-3-methyl-5-hydroxy-6-methoxy-1,4-benzoquinone + Acceptor + H2O (R08775, EC 1.14.13.-). Catalysed by 3-demethoxyubiquinol 3-hydroxylase: NMD99_06540.
* D-Fructose 1,6-bisphosphate <=> Glycerone phosphate + D-Glyceraldehyde 3-phosphate (R01068, EC 4.1.2.13). Catalysed by fructose-bisphosphate aldolase, class I: NMD99_06765.
* D-Glyceraldehyde 3-phosphate <=> Glycerone phosphate (R01015, EC 5.3.1.1). Catalysed by triosephosphate isomerase (TIM): NMD99_00595.
* D-Glyceraldehyde 3-phosphate <=> 3-Phospho-D-glyceroyl phosphate. D-Glyceraldehyde 3-phosphate + Orthophosphate + NAD+ <=> 3-Phospho-D-glyceroyl phosphate + NADH + H+ (R01061, EC 1.2.1.12). Catalysed by glyceraldehyde 3-phosphate dehydrogenase (phosphorylating): NMD99_02585.
* D-Glyceraldehyde 3-phosphate + D-Fructose 6-phosphate <=> D-Erythrose 4-phosphate + D-Xylulose 5-phosphate. D-Fructose 6-phosphate + D-Glyceraldehyde 3-phosphate <=> D-Erythrose 4-phosphate + D-Xylulose 5-phosphate (R01067, EC 2.2.1.1). Catalysed by transketolase: NMD99_00975.
* D-Glyceraldehyde 3-phosphate + Sedoheptulose 7-phosphate <=> D-Xylulose 5-phosphate + D-Ribose 5-phosphate. Sedoheptulose 7-phosphate + D-Glyceraldehyde 3-phosphate <=> D-Ribose 5-phosphate + D-Xylulose 5-phosphate (R01641, EC 2.2.1.1). Catalysed by transketolase: NMD99_00975.
* D-Ribose 5-phosphate <=> 5-Phospho-alpha-D-ribose 1-diphosphate. ATP + D-Ribose 5-phosphate <=> AMP + 5-Phospho-alpha-D-ribose 1-diphosphate (R01049, EC 2.7.6.1). Catalysed by ribose-phosphate pyrophosphokinase: NMD99_02845.
* D-Glyceraldehyde 3-phosphate + Sedoheptulose 7-phosphate <=> D-Erythrose 4-phosphate + D-Fructose 6-phosphate. Sedoheptulose 7-phosphate + D-Glyceraldehyde 3-phosphate <=> D-Erythrose 4-phosphate + D-Fructose 6-phosphate (R08575, EC 2.2.1.2). Catalysed by transaldolase: fsa (NMD99_00575).
* 2-Oxoadipate <=> Glutaryl-CoA. 2-Oxoadipate + CoA + NAD+ <=> Glutaryl-CoA + CO2 + NADH + H+ (R01933, EC 1.2.1.-). Catalysed by dihydrolipoyl dehydrogenase: lpdA; 2-oxoglutarate dehydrogenase E2 component (dihydrolipoamide succinyltransferase): odhB.
* Propanoyl-CoA <=> (S)-Methylmalonyl-CoA. ATP + Propanoyl-CoA + HCO3- <=> ADP + Orthophosphate + (S)-Methylmalonyl-CoA (R01859, EC 6.4.1.3). Catalysed by propionyl-CoA carboxylase beta subunit: NMD99_06560.
* Isocitrate <=> Oxalosuccinate. Isocitrate + NADP+ <=> Oxalosuccinate + NADPH + H+ (R01899, EC 1.1.1.42). Catalysed by isocitrate dehydrogenase: icd (NMD99_02920).
* Oxalosuccinate <=> 2-Oxoglutarate. Oxalosuccinate <=> 2-Oxoglutarate + CO2 (R00268, EC 1.1.1.42). Catalysed by isocitrate dehydrogenase: icd.
* (S)-Malate <=> Fumarate. (S)-Malate <=> Fumarate + H2O (R01082, EC 4.2.1.2). Catalysed by fumarate hydratase, class II: fumC (NMD99_07355).
* 1D-myo-Inositol 3-phosphate <=> myo-Inositol. 1D-myo-Inositol 3-phosphate + H2O <=> myo-Inositol + Orthophosphate (R01187, EC 3.1.3.25). Catalysed by myo-inositol-1(or 4)-monophosphatase: NMD99_02000.
* Succinate <=> Succinyl-CoA. ATP + Succinate + CoA <=> ADP + Orthophosphate + Succinyl-CoA (R00405, EC 6.2.1.5). Catalysed by succinyl-CoA synthetase beta subunit: sucC (NMD99_02940).
* Succinate <=> Fumarate. Quinone + Succinate <=> Hydroquinone + Fumarate (R02164, EC 1.3.5.1). Catalysed by succinate dehydrogenase iron-sulfur subunit: NMD99_05085; succinate dehydrogenase cytochrome b subunit: sdhC (NMD99_06695); succinate dehydrogenase membrane anchor subunit: sdhD (NMD99_06700).
* L-Threonine <=> Glycine. L-Threonine <=> Glycine + Acetaldehyde (R00751, EC 4.1.2.48). Catalysed by threonine aldolase: NMD99_02730, NMD99_02735.
* Fe-coproporphyrin III <=> Coproporphyrin III. Fe-coproporphyrin III + 2 H+ <=> Coproporphyrin III + Fe2+ (R11329, EC 4.99.1.9). Catalysed by protoporphyrin/coproporphyrin ferrochelatase: hemH.
* Aminofructose 6-phosphate <=> Iminoerythrose 4-phosphate. Aminofructose 6-phosphate + D-Ribose 5-phosphate <=> Iminoerythrose 4-phosphate + Sedoheptulose 7-phosphate (R06590, EC 2.2.1.1). Catalysed by transketolase: NMD99_00975.
* AMP <=> ADP. ATP + AMP <=> 2 ADP (R00127, EC 2.7.4.3). Catalysed by adenylate kinase: NMD99_02460.
* IMP <=> 1-(5'-Phosphoribosyl)-5-formamido-4-imidazolecarboxamide. IMP + H2O <=> 1-(5'-Phosphoribosyl)-5-formamido-4-imidazolecarboxamide (R01127, EC 3.5.4.10). Catalysed by phosphoribosylaminoimidazolecarboxamide formyltransferase / IMP cyclohydrolase: purH (NMD99_07045).
* IMP <=> Xanthosine 5'-phosphate. IMP + NAD+ + H2O <=> Xanthosine 5'-phosphate + NADH + H+ (R01130, EC 1.1.1.205). Catalysed by IMP dehydrogenase: guaB (NMD99_00580).
* Xanthosine 5'-phosphate <=> Xanthosine. Xanthosine 5'-phosphate + H2O <=> Xanthosine + Orthophosphate (R02719, EC 3.1.3.5). Catalysed by 5'/3'-nucleotidase: surE (NMD99_07630).
* 5-Phosphoribosylamine <=> 5-Phospho-alpha-D-ribose 1-diphosphate. 5-Phosphoribosylamine + Diphosphate + L-Glutamate <=> L-Glutamine + 5-Phospho-alpha-D-ribose 1-diphosphate + H2O (R01072, EC 2.4.2.14). Catalysed by amidophosphoribosyltransferase: purF (NMD99_06475).
* N-Acetylornithine <=> N-Acetyl-L-glutamate 5-semialdehyde. N-Acetylornithine + 2-Oxoglutarate <=> N-Acetyl-L-glutamate 5-semialdehyde + L-Glutamate (R02283, EC 2.6.1.11). Catalysed by acetylornithine/N-succinyldiaminopimelate aminotransferase: NMD99_01970, NMD99_03885.
* 5-Phosphoribosylamine <=> 5'-Phosphoribosylglycinamide. ATP + 5-Phosphoribosylamine + Glycine <=> ADP + Orthophosphate + 5'-Phosphoribosylglycinamide (R04144, EC 6.3.4.13). Catalysed by phosphoribosylamine---glycine ligase: purD (NMD99_01480).
* 5'-Phosphoribosylglycinamide <=> 5'-Phosphoribosyl-N-formylglycinamide. 10-Formyltetrahydrofolate + 5'-Phosphoribosylglycinamide <=> Tetrahydrofolate + 5'-Phosphoribosyl-N-formylglycinamide (R04325, EC 2.1.2.2). Catalysed by phosphoribosylglycinamide formyltransferase 1: purN (NMD99_06415).
* 5'-Phosphoribosyl-N-formylglycinamide <=> 2-(Formamido)-N1-(5'-phosphoribosyl)acetamidine. ATP + 5'-Phosphoribosyl-N-formylglycinamide + L-Glutamine + H2O <=> ADP + Orthophosphate + 2-(Formamido)-N1-(5'-phosphoribosyl)acetamidine + L-Glutamate (R04463, EC 6.3.5.3). Catalysed by phosphoribosylformylglycinamidine synthase subunit PurQ / glutaminase: NMD99_04410; phosphoribosylformylglycinamidine synthase subunit PurSL: NMD99_04650.
* 2-(Formamido)-N1-(5'-phosphoribosyl)acetamidine <=> Aminoimidazole ribotide. ATP + 2-(Formamido)-N1-(5'-phosphoribosyl)acetamidine <=> ADP + Orthophosphate + Aminoimidazole ribotide (R04208, EC 6.3.3.1). Catalysed by phosphoribosylformylglycinamidine cyclo-ligase: purM (NMD99_04385).
* Aminoimidazole ribotide <=> 5-Carboxyamino-1-(5-phospho-D-ribosyl)imidazole. ATP + Aminoimidazole ribotide + HCO3- <=> ADP + Orthophosphate + 5-Carboxyamino-1-(5-phospho-D-ribosyl)imidazole (R07404, EC 6.3.4.18). Catalysed by 5-(carboxyamino)imidazole ribonucleotide synthase: NMD99_03300.
* 5-Carboxyamino-1-(5-phospho-D-ribosyl)imidazole <=> 1-(5-Phospho-D-ribosyl)-5-amino-4-imidazolecarboxylate (R07405, EC 5.4.99.18). Catalysed by 5-(carboxyamino)imidazole ribonucleotide mutase: purE (NMD99_00295).
* 1-(5-Phospho-D-ribosyl)-5-amino-4-imidazolecarboxylate <=> 1-(5'-Phosphoribosyl)-5-amino-4-(N-succinocarboxamide)-imidazole. ATP + 1-(5-Phospho-D-ribosyl)-5-amino-4-imidazolecarboxylate + L-Aspartate <=> ADP + Orthophosphate + 1-(5'-Phosphoribosyl)-5-amino-4-(N-succinocarboxamide)-imidazole (R04591, EC 6.3.2.6). Catalysed by phosphoribosylaminoimidazole-succinocarboxamide synthase: NMD99_04390.
* 1-(5'-Phosphoribosyl)-5-amino-4-(N-succinocarboxamide)-imidazole <=> 1-(5'-Phosphoribosyl)-5-amino-4-imidazolecarboxamide. 1-(5'-Phosphoribosyl)-5-amino-4-(N-succinocarboxamide)-imidazole <=> Fumarate + 1-(5'-Phosphoribosyl)-5-amino-4-imidazolecarboxamide (R04559, EC 4.3.2.2). Catalysed by adenylosuccinate lyase: purB (NMD99_02220).
* 1-(5'-Phosphoribosyl)-5-amino-4-imidazolecarboxamide <=> 1-(5'-Phosphoribosyl)-5-formamido-4-imidazolecarboxamide. 10-Formyltetrahydrofolate + 1-(5'-Phosphoribosyl)-5-amino-4-imidazolecarboxamide <=> Tetrahydrofolate + 1-(5'-Phosphoribosyl)-5-formamido-4-imidazolecarboxamide (R04560, EC 2.1.2.3). Catalysed by phosphoribosylaminoimidazolecarboxamide formyltransferase / IMP cyclohydrolase: purH.
* 2-Octaprenyl-6-methoxy-1,4-benzoquinone <=> 2-Octaprenyl-3-methyl-6-methoxy-1,4-benzoquinone. 2-Octaprenyl-6-methoxy-1,4-benzoquinone + S-Adenosyl-L-methionine <=> 2-Octaprenyl-3-methyl-6-methoxy-1,4-benzoquinone + S-Adenosyl-L-homocysteine (R04990). Catalysed by demethylmenaquinone methyltransferase / 2-methoxy-6-polyprenyl-1,4-benzoquinol methylase: ubiE.
* 2-Octaprenyl-3-methyl-5-hydroxy-6-methoxy-1,4-benzoquinone <=> Ubiquinone-8. 2-Octaprenyl-3-methyl-5-hydroxy-6-methoxy-1,4-benzoquinone + S-Adenosyl-L-methionine <=> Ubiquinone-8 + S-Adenosyl-L-homocysteine (R05614, EC 2.1.1.64). Catalysed by 2-polyprenyl-6-hydroxyphenyl methylase / 3-demethylubiquinone-9 3-methyltransferase: ubiG.
* Enzyme N6-(dihydrolipoyl)lysine + NAD+ <=> Enzyme N6-(lipoyl)lysine + NADH + H+ (R07618, EC 1.8.1.4). Catalysed by dihydrolipoyl dehydrogenase: lpdA.

## Other genes on the map
* ppdK (NMD99_06915): pyruvate, phosphate dikinase [K01006; EC 2.7.9.1]

The pathway described above: Biosynthesis of secondary metabolites - Wolbachia endosymbiont of Listronotus oregonensis
KEGG pathway welo01110
Class: Pathway map
